A KEGG organism pathway
Organism: Edwardsiella piscicida C07-087 (Prokaryotes > Bacteria > Enterobacteria > Edwardsiella)
Projected from a reference pathway through KEGG orthologs, so not all of it need apply to this organism.

Reactions
  1D-myo-Inositol 3-phosphate => myo-Inositol. 1D-myo-Inositol 3-phosphate + H2O <=> myo-Inositol + Orthophosphate (R01187, EC 3.1.3.25). Catalysed by myo-inositol-1(or 4)-monophosphatase: ETAC_13580.
  Inositol 1-phosphate => myo-Inositol. Inositol 1-phosphate + H2O <=> myo-Inositol + Orthophosphate (R01185, EC 3.1.3.25). Catalysed by myo-inositol-1(or 4)-monophosphatase: ETAC_13580.
  myo-Inositol <=> 2,4,6/3,5-Pentahydroxycyclohexanone. myo-Inositol + NAD+ <=> 2,4,6/3,5-Pentahydroxycyclohexanone + NADH + H+ (R01183, EC 1.1.1.18). Catalysed by myo-inositol 2-dehydrogenase / D-chiro-inositol 1-dehydrogenase: ETAC_07580.
  2,4,6/3,5-Pentahydroxycyclohexanone <=> 3D-3,5/4-Trihydroxycyclohexane-1,2-dione. 2,4,6/3,5-Pentahydroxycyclohexanone <=> 3D-3,5/4-Trihydroxycyclohexane-1,2-dione + H2O (R02782, EC 4.2.1.44). Catalysed by inosose dehydratase: ETAC_07610.
  3D-3,5/4-Trihydroxycyclohexane-1,2-dione => 5-Deoxy-D-glucuronate. 3D-3,5/4-Trihydroxycyclohexane-1,2-dione + H2O <=> 5-Deoxy-D-glucuronate (R08603, EC 3.7.1.22). Catalysed by 3D-(3,5/4)-trihydroxycyclohexane-1,2-dione acylhydrolase (decyclizing): ETAC_07575.
  5-Deoxy-D-glucuronate <=> 2-Deoxy-5-keto-D-gluconic acid (R08503, EC 5.3.1.30). Catalysed by 5-deoxy-glucuronate isomerase: ETAC_07615.
  2-Deoxy-5-keto-D-gluconic acid => 2-Deoxy-5-keto-D-gluconic acid 6-phosphate. 2-Deoxy-5-keto-D-gluconic acid + ATP <=> 2-Deoxy-5-keto-D-gluconic acid 6-phosphate + ADP (R05661, EC 2.7.1.92). Catalysed by 5-dehydro-2-deoxygluconokinase: ETAC_07605.
  3-Oxopropanoate => Acetyl-CoA. 3-Oxopropanoate + CoA + NAD+ <=> Acetyl-CoA + CO2 + NADH + H+ (R00705, EC 1.2.1.18, 1.2.1.27). Catalysed by malonate-semialdehyde dehydrogenase (acetylating) / methylmalonate-semialdehyde dehydrogenase: ETAC_07570.
  3-Oxopropanoate => Acetyl-CoA. 3-Oxopropanoate + CoA + NADP+ <=> Acetyl-CoA + CO2 + NADPH + H+ (R00706, EC 1.2.1.18). Catalysed by malonate-semialdehyde dehydrogenase (acetylating) / methylmalonate-semialdehyde dehydrogenase: ETAC_07570.
  Glycerone phosphate => D-Glyceraldehyde 3-phosphate. D-Glyceraldehyde 3-phosphate <=> Glycerone phosphate (R01015, EC 5.3.1.1). Catalysed by triosephosphate isomerase (TIM): ETAC_16365.
  myo-Inositol 4-phosphate => myo-Inositol. myo-Inositol 4-phosphate + H2O <=> myo-Inositol + Orthophosphate (R01186, EC 3.1.3.25). Catalysed by myo-inositol-1(or 4)-monophosphatase: ETAC_13580.
  Phytic acid => Inositol 1,2,3,5,6-pentakisphosphate. Phytic acid + H2O <=> Inositol 1,2,3,5,6-pentakisphosphate + Orthophosphate (R03372, EC 3.1.3.26). Catalysed by 4-phytase / acid phosphatase: ETAC_06220.
  1D-chiro-Inositol <=> 1-Keto-D-chiro-inositol. 1D-chiro-Inositol + NAD+ <=> 1-Keto-D-chiro-inositol + NADH + H+ (R09951, EC 1.1.1.369). Catalysed by myo-inositol 2-dehydrogenase / D-chiro-inositol 1-dehydrogenase: ETAC_07580.

This pathway is Inositol phosphate metabolism - Edwardsiella piscicida C07-087.
KEGG pathway etc00562
Class: Metabolism > Carbohydrate metabolism
